AGORA2 Escherichia coli EC1846: Peptide metabolism
Organism: Escherichia coli EC1846
18 reactions and 11 genes.

reaction | equation | compartment | EC | gene rule | PMID
Hydrolysis of L-alanyl-L-aspartate | L-alanyl-L-aspartate + H2O <=> L-alanine + L-aspartate | cytosol | 3.4.11.23 | (WP_001018194.1 or ECEC1846_RS24380) or ECEC1846_RS01000 or ECEC1846_RS10315 or ECEC1846_RS20260 or ECEC1846_RS23890 or (ECEC1846_RS28965 or ECEC1846_RS28960) or (WP_000133587.1 or ECEC1846_RS09475) or (ECEC1846_RS28960 or ECEC1846_RS00770 or ECEC1846_RS28965) | -
Hydrolysis of L-alanyl-L-glutamine | L-alanyl-L-glutamine + H2O <=> L-alanine + L-glutamine | cytosol | 3.4.11.23 | (ECEC1846_RS24380 or WP_001018194.1) or ECEC1846_RS01000 or ECEC1846_RS10315 or ECEC1846_RS20260 or ECEC1846_RS23890 or (ECEC1846_RS28965 or ECEC1846_RS28960) or (ECEC1846_RS09475 or WP_000133587.1) or (ECEC1846_RS28965 or ECEC1846_RS00770 or ECEC1846_RS28960) | -
Hydrolysis of L-alanyl-L-glutamate | L-alanyl-L-glutamate + H2O <=> L-alanine + L-glutamate | cytosol | 3.4.11.23 | (ECEC1846_RS24380 or WP_001018194.1) or ECEC1846_RS01000 or ECEC1846_RS10315 or ECEC1846_RS20260 or ECEC1846_RS23890 or (ECEC1846_RS28965 or ECEC1846_RS28960) or (WP_000133587.1 or ECEC1846_RS09475) or (ECEC1846_RS28965 or ECEC1846_RS00770 or ECEC1846_RS28960) | -
Hydrolysis of L-alanylglycine | L-alanylglycine + H2O <=> L-alanine + Glycine | cytosol | 3.4.11.23 | (WP_001018194.1 or ECEC1846_RS24380) or ECEC1846_RS01000 or ECEC1846_RS10315 or ECEC1846_RS20260 or ECEC1846_RS23890 or (ECEC1846_RS28965 or ECEC1846_RS28960) or (ECEC1846_RS09475 or WP_000133587.1) or (ECEC1846_RS28965 or ECEC1846_RS00770 or ECEC1846_RS28960) | -
Hydrolysis of L-alanyl-L-histidine | L-alanyl-L-histidine + H2O <=> L-alanine + L-histidine | cytosol | 3.4.11.23 | (WP_001018194.1 or ECEC1846_RS24380) or ECEC1846_RS01000 or ECEC1846_RS10315 or ECEC1846_RS20260 or ECEC1846_RS23890 or (ECEC1846_RS28960 or ECEC1846_RS28965) or (WP_000133587.1 or ECEC1846_RS09475) or (ECEC1846_RS28965 or ECEC1846_RS28960 or ECEC1846_RS00770) | -
Hydrolysis of L-alanyl-L-leucine | L-alanyl-L-leucine + H2O <=> L-alanine + L-leucine | cytosol | 3.4.11.23 | (ECEC1846_RS24380 or WP_001018194.1) or ECEC1846_RS01000 or ECEC1846_RS10315 or ECEC1846_RS20260 or ECEC1846_RS23890 or (ECEC1846_RS28960 or ECEC1846_RS28965) or (ECEC1846_RS09475 or WP_000133587.1) or (ECEC1846_RS28965 or ECEC1846_RS28960 or ECEC1846_RS00770) | -
Hydrolysis of L-alanyl-L-threonine | L-alanyl-L-threonine + H2O <=> L-alanine + L-threonine | cytosol | 3.4.11.23 | (ECEC1846_RS24380 or WP_001018194.1) or ECEC1846_RS01000 or ECEC1846_RS10315 or ECEC1846_RS20260 or ECEC1846_RS23890 or (ECEC1846_RS28960 or ECEC1846_RS28965) or (ECEC1846_RS09475 or WP_000133587.1) or (ECEC1846_RS28960 or ECEC1846_RS00770 or ECEC1846_RS28965) | -
Hydrolysis of L-methionyl-L-alanine | H2O + L-methionyl-L-alanine <=> L-alanine + L-methionine | cytosol | 3.4.11.23 | (ECEC1846_RS24380 or WP_001018194.1) or ECEC1846_RS01000 or ECEC1846_RS10315 or ECEC1846_RS20260 or ECEC1846_RS23890 or (ECEC1846_RS28960 or ECEC1846_RS28965) or (WP_000133587.1 or ECEC1846_RS09475) or (ECEC1846_RS28965 or ECEC1846_RS28960 or ECEC1846_RS00770) | -
Hydrolysis of Glycyl-L-methionine | Glycyl-L-methionine + H2O <=> Glycine + L-methionine | cytosol | 3.4.11.23 | (WP_001018194.1 or ECEC1846_RS24380) or ECEC1846_RS01000 or ECEC1846_RS10315 or ECEC1846_RS20260 or ECEC1846_RS23890 or (ECEC1846_RS28960 or ECEC1846_RS28965) or (ECEC1846_RS09475 or WP_000133587.1) or (ECEC1846_RS28965 or ECEC1846_RS00770 or ECEC1846_RS28960) | -
Hydrolysis of Glycyl-L-asparagine | Glycyl-L-asparagine + H2O <=> L-asparagine + Glycine | cytosol | 3.4.11.23 | (ECEC1846_RS24380 or WP_001018194.1) or ECEC1846_RS01000 or ECEC1846_RS10315 or ECEC1846_RS20260 or ECEC1846_RS23890 or (ECEC1846_RS28960 or ECEC1846_RS28965) or (ECEC1846_RS09475 or WP_000133587.1) or (ECEC1846_RS28965 or ECEC1846_RS00770 or ECEC1846_RS28960) | -
Hydrolysis of Glycyl-L-aspartate | Glycyl-L-aspartate + H2O <=> L-aspartate + Glycine | cytosol | 3.4.11.23 | (WP_001018194.1 or ECEC1846_RS24380) or ECEC1846_RS01000 or ECEC1846_RS10315 or ECEC1846_RS20260 or ECEC1846_RS23890 or (ECEC1846_RS28960 or ECEC1846_RS28965) or (ECEC1846_RS09475 or WP_000133587.1) or (ECEC1846_RS28965 or ECEC1846_RS28960 or ECEC1846_RS00770) | -
Hydrolysis of Glycyl-L-glutamine | Glycyl-L-glutamine + H2O <=> L-glutamine + Glycine | cytosol | 3.4.11.23 | (ECEC1846_RS24380 or WP_001018194.1) or ECEC1846_RS01000 or ECEC1846_RS10315 or ECEC1846_RS20260 or ECEC1846_RS23890 or (ECEC1846_RS28965 or ECEC1846_RS28960) or (WP_000133587.1 or ECEC1846_RS09475) or (ECEC1846_RS00770 or ECEC1846_RS28960 or ECEC1846_RS28965) | -
Hydrolysis of Glycyl-L-glutamate | Glycyl-L-glutamate + H2O <=> L-glutamate + Glycine | cytosol | 3.4.11.23 | (WP_001018194.1 or ECEC1846_RS24380) or ECEC1846_RS01000 or ECEC1846_RS10315 or ECEC1846_RS20260 or ECEC1846_RS23890 or (ECEC1846_RS28960 or ECEC1846_RS28965) or (ECEC1846_RS09475 or WP_000133587.1) or (ECEC1846_RS28965 or ECEC1846_RS00770 or ECEC1846_RS28960) | -
Hydrolysis of Glycylleucine | Glycylleucine + H2O <=> Glycine + L-leucine | cytosol | 3.4.11.2 | (WP_001018194.1 or ECEC1846_RS24380) or ECEC1846_RS01000 or ECEC1846_RS10315 or ECEC1846_RS20260 or ECEC1846_RS23890 or (ECEC1846_RS28965 or ECEC1846_RS28960) or (ECEC1846_RS09475 or WP_000133587.1) or (ECEC1846_RS28965 or ECEC1846_RS00770 or ECEC1846_RS28960) | -
Hydrolysis of Glycylphenylalanine | Glycylphenylalanine + H2O <=> Glycine + L-phenylalanine | cytosol | 3.4.11.2 | (ECEC1846_RS24380 or WP_001018194.1) or ECEC1846_RS01000 or ECEC1846_RS10315 or ECEC1846_RS20260 or ECEC1846_RS23890 or (ECEC1846_RS28960 or ECEC1846_RS28965) or (WP_000133587.1 or ECEC1846_RS09475) or (ECEC1846_RS00770 or ECEC1846_RS28960 or ECEC1846_RS28965) | -
Hydrolysis of Prolylglycine | Glycylproline + H2O <=> Glycine + L-proline | cytosol | 3.4.13.18 | (ECEC1846_RS24380 or WP_001018194.1) or ECEC1846_RS01000 or ECEC1846_RS10315 or ECEC1846_RS20260 or ECEC1846_RS23890 or (ECEC1846_RS28960 or ECEC1846_RS28965) or (ECEC1846_RS09475 or WP_000133587.1) or (ECEC1846_RS28965 or ECEC1846_RS00770 or ECEC1846_RS28960) | -
Hydrolysis of Glycyl-L-tyrosine | Glycyl-L-tyrosine + H2O <=> Glycine + L-tyrosine | cytosol | 3.4.11.23 | (ECEC1846_RS24380 or WP_001018194.1) or ECEC1846_RS01000 or ECEC1846_RS10315 or ECEC1846_RS20260 or ECEC1846_RS23890 or (ECEC1846_RS28965 or ECEC1846_RS28960) or (WP_000133587.1 or ECEC1846_RS09475) or (ECEC1846_RS28960 or ECEC1846_RS00770 or ECEC1846_RS28965) | -
Gly-Cys aminopeptidase | Gly-Cys + H2O => L-cysteine + Glycine | cytosol | - | (ECEC1846_RS24380 or WP_001018194.1) or ECEC1846_RS01000 or ECEC1846_RS10315 or ECEC1846_RS20260 or ECEC1846_RS23890 or (ECEC1846_RS28965 or ECEC1846_RS28960) or (ECEC1846_RS09475 or WP_000133587.1) or (ECEC1846_RS28960 or ECEC1846_RS00770 or ECEC1846_RS28965) | -